Path2Models BMID000000141887: Glycolysis / Gluconeogenesis
Organism: Frankia alni (strain ACN14a)
41 reactions and 109 genes.
The model assigns no subsystems; reactions are grouped by the KEGG pathway of their KEGG reaction, so a group may be only a fragment of its pathway. Arrows are two-way because the pipeline did not curate directions.

1. D-fructose-1,6-bisphosphate D-glyceraldehyde-3-phosphate-lyase (glycerone-phosphate-forming) (MNXR2184_i), EC 4.1.2.13
   D-fructofuranose 1,6-bisphosphate(4-) <-> D-glyceraldehyde 3-phosphate + glycerone phosphate  (intracellular)
   Genes: FRAAL6655 or MetaCyc_GJ82_4595_MONOMER or MetaCyc_GJ82_6550_MONOMER

2. D-glyceraldehyde-3-phosphate:NAD+ oxidoreductase (phosphorylating) (MNXR2549_i), EC 1.2.1.12, 1.2.1.13, 1.2.1.59
   H(+) + NADH(2-) + 3-phosphonato-D-glyceroyl phosphate(4-) <-> D-glyceraldehyde 3-phosphate + NAD(+) + phosphate  (intracellular)
   Genes: FRAAL4588 or MetaCyc_GJ82_4519_MONOMER

3. D-glyceraldehyde-3-phosphate aldose-ketose-isomerase (MNXR5115_i), EC 5.3.1.1
   glycerone phosphate <-> D-glyceraldehyde 3-phosphate  (intracellular)
   Genes: FRAAL4586 or MetaCyc_GJ82_4517_MONOMER

4. D-glyceraldehyde-3-phosphate:NADP+ oxidoreductase (phosphorylating) (MNXR2550_i), EC 1.2.1.13, 1.2.1.59
   H(+) + 3-phosphonato-D-glyceroyl phosphate(4-) + NADPH <-> NADP(+) + D-glyceraldehyde 3-phosphate + phosphate  (intracellular)
   Genes: FRAAL4588

5. D-glyceraldehyde-3-phosphate:ferredoxin oxidoreductase (MNXR8399_i), EC 1.2.7.5, 1.2.7.6
   2 H(+) + 3-phospho-D-glycerate + 2 reduced ferredoxin <-> 2 oxidized ferredoxin + H2O + D-glyceraldehyde 3-phosphate  (intracellular)

6. pyruvate:ferredoxin 2-oxidoreductase (CoA-acetylating) (MNXR56605_i), EC 1.2.7.-, 1.2.7.1
   H(+) + CO(2) + reduced ferredoxin + acetyl-CoA(4-) <-> CoA + oxidized ferredoxin + pyruvate  (intracellular)
   Genes: FRAAL0069 or FRAAL0070 or FRAAL0071 or FRAAL1206 or FRAAL3039 or FRAAL3040 or FRAAL3226 or FRAAL3227 or FRAAL3228 or FRAAL3607 or FRAAL4280 or FRAAL4521 or FRAAL5051 or FRAAL5151 or FRAAL3253 or MetaCyc_GJ82_3423_MONOMER

7. pyruvate:thiamin diphosphate acetaldehydetransferase (decarboxylating) (MNXR59103_i), EC 1.2.4.1, 2.2.1.6, 4.1.1.1
   H(+) + H(+) + pyruvate + Thiamine diphosphate <-> CO(2) + 2-Hydroxyethyl-ThPP  (intracellular)
   Genes: FRAAL0070 or FRAAL0071 or FRAAL3039 or FRAAL3040 or FRAAL3227 or FRAAL3228 or FRAAL4280 or FRAAL4521 or FRAAL5051 or FRAAL5850 or FRAAL5851 or FRAAL0069 or FRAAL1206 or FRAAL3226 or FRAAL3607 or FRAAL5151 or MetaCyc_GJ82_71_MONOMER or MetaCyc_GJ82_72_MONOMER or MetaCyc_GJ82_2994_MONOMER or MetaCyc_GJ82_2995_MONOMER or MetaCyc_GJ82_4979_MONOMER

8. R03270 (MNXR59470_i), EC 1.2.4.1
   H(+) + [Dihydrolipoyllysine-residue acetyltransferase] S-acetyldihydrolipoyllysine + Thiamine diphosphate <-> 2-Hydroxyethyl-ThPP + Enzyme N6-(lipoyl)lysine  (intracellular)
   Genes: FRAAL0070 or FRAAL0071 or FRAAL3039 or FRAAL3040 or FRAAL3227 or FRAAL3228 or FRAAL4280 or FRAAL4521 or FRAAL5051 or FRAAL0069 or FRAAL1206 or FRAAL3226 or FRAAL3607 or FRAAL5151

9. enzyme N6-(dihydrolipoyl)lysine:NAD+ oxidoreductase (MNXR60456_i), EC 1.8.1.4
   H(+) + NADH(2-) + Enzyme N6-(lipoyl)lysine <-> dihydrolipoylprotein + NAD(+)  (intracellular)
   Genes: FRAAL1206 or FRAAL3607 or FRAAL5151 or FRAAL1050 or FRAAL1051 or FRAAL3041 or FRAAL5152 or FRAAL5981 or FRAAL6798 or FRAAL6799 or FRAAL0069 or FRAAL0070 or FRAAL0071 or FRAAL3039 or FRAAL3040 or FRAAL3226 or FRAAL3227 or FRAAL3228 or FRAAL4280 or FRAAL4521 or FRAAL5051

10. acetyl-CoA:enzyme N6-(dihydrolipoyl)lysine S-acetyltransferase (MNXR15075_i), EC 2.3.1.12
   dihydrolipoylprotein + acetyl-CoA(4-) <-> CoA + [Dihydrolipoyllysine-residue acetyltransferase] S-acetyldihydrolipoyllysine  (intracellular)
   Genes: FRAAL0069 or FRAAL3226 or FRAAL0070 or FRAAL0071 or FRAAL1206 or FRAAL3039 or FRAAL3040 or FRAAL3227 or FRAAL3228 or FRAAL3607 or FRAAL4280 or FRAAL4521 or FRAAL5051 or FRAAL5151

11. Acetaldehyde:NAD+ oxidoreductase (MNXR657_i), EC 1.17.1.4, 1.2.1.18, 1.2.1.19, 1.2.1.21, 1.2.1.22, 1.2.1.24, 1.2.1.28, 1.2.1.3, 1.2.1.31, 1.2.1.32, 1.2.1.36, 1.2.1.39, 1.2.1.41, 1.2.1.46, 1.2.1.47, 1.2.1.48, 1.2.1.5, 1.2.1.69, 1.2.1.8, 1.5.1.12
   H2O + acetaldehyde + NAD(+) <-> 2 H(+) + NADH(2-) + acetate  (intracellular)
   Genes: FRAAL0200 or FRAAL0315 or FRAAL1665 or FRAAL2632 or FRAAL2896 or FRAAL3121 or FRAAL3375 or FRAAL3552 or FRAAL4413 or FRAAL4757 or FRAAL6082 or MetaCyc_GJ82_1363_MONOMER or MetaCyc_GJ82_1716_MONOMER or MetaCyc_GJ82_3364_MONOMER or MetaCyc_GJ82_4054_MONOMER or MetaCyc_GJ82_4135_MONOMER or MetaCyc_GJ82_4217_MONOMER or MetaCyc_GJ82_5191_MONOMER

12. Acetate:CoA ligase (AMP-forming) (MNXR453_i), EC 6.2.1.1
   diphosphate(3-) + AMP + acetyl-CoA(4-) <-> CoA + acetate + ATP  (intracellular)
   Genes: FRAAL5886 or MetaCyc_GJ82_376_MONOMER or MetaCyc_GJ82_5600_MONOMER or MetaCyc_GJ82_5787_MONOMER

13. Acetaldehyde:NADP+ oxidoreductase (MNXR658_i), EC 1.2.1.3, 1.2.1.4, 1.2.1.5
   H2O + NADP(+) + acetaldehyde <-> 2 H(+) + acetate + NADPH  (intracellular)
   Genes: FRAAL0200 or FRAAL0315 or FRAAL1665 or FRAAL2632 or FRAAL2896 or FRAAL3121 or FRAAL3375 or FRAAL3552 or FRAAL4413 or FRAAL4757 or FRAAL6082

14. Acetate:CoA ligase (ADP-forming) (MNXR9724_i), EC 6.2.1.13
   CoA + acetate + ATP <-> acetyl-CoA(4-) + ADP + phosphate  (intracellular)
   Genes: FRAAL5886 or MetaCyc_GJ82_4830_MONOMER

15. ethanol:NAD+ oxidoreductase (MNXR648_i), EC 1.1.1.1, 1.1.1.6, 1.1.1.71, 1.1.1.78
   H(+) + NADH(2-) + acetaldehyde <-> ethanol + NAD(+)  (intracellular)
   Genes: FRAAL0199 or FRAAL0607 or FRAAL1637 or FRAAL3122 or FRAAL3376 or FRAAL5274 or FRAAL5467 or MetaCyc_GJ82_6275_MONOMER

16. Ethanol:NADP+ oxidoreductase (MNXR649_i), EC 1.1.1.1, 1.1.1.184, 1.1.1.191, 1.1.1.2, 1.1.1.21, 1.1.1.215, 1.1.1.263, 1.1.1.265, 1.1.1.283, 1.1.1.71, 1.1.1.72, 1.1.1.79, 1.1.1.91
   H(+) + NADPH + acetaldehyde <-> ethanol + NADP(+)  (intracellular)
   Genes: FRAAL0199 or FRAAL0607 or FRAAL1637 or FRAAL3122 or FRAAL3376 or FRAAL5274 or FRAAL5467

17. ethanol:cytochrome c oxidoreductase (MNXR59803_i), EC 1.1.2.8
   2 H(+) + 2 ferrocytochrome c + acetaldehyde <-> 2 ferricytochrome c + ethanol  (intracellular)
   Genes: FRAAL0199 or FRAAL0607 or FRAAL1637 or FRAAL3122 or FRAAL3376 or FRAAL5274 or FRAAL5467

18. ethanol:cytochrome c oxidoreductase (MNXR61040_i), EC 1.1.2.7
   2 H(+) + 2 a reduced cytochrome cL + acetaldehyde <-> ethanol + 2 Cytochrome cL  (intracellular)
   Genes: FRAAL0199 or FRAAL0607 or FRAAL1637 or FRAAL3122 or FRAAL3376 or FRAAL5274 or FRAAL5467

19. (S)-Lactate:NAD+ oxidoreductase (MNXR3215_i), EC 1.1.1.27
   H(+) + NADH(2-) + pyruvate <-> (S)-lactate + NAD(+)  (intracellular)
   Genes: FRAAL4104

20. GTP:oxaloacetate carboxy-lyase (adding GTP;phosphoenolpyruvate-forming) (MNXR55831_i), EC 4.1.1.32
   H(+) + oxaloacetate + GTP <-> CO(2) + GDP(2-) + phosphoenolpyruvate  (intracellular)
   Genes: FRAAL6204 or FRAAL0594 or MetaCyc_GJ82_6101_MONOMER

21. ITP:oxaloacetate carboxy-lyase (adding ITP; phosphoenolpyruvate-forming) (MNXR57656_i), EC 4.1.1.32, 4.1.1.49
   H(+) + CO(2) + phosphoenolpyruvate + IDP <-> ITP(3-) + oxaloacetate  (intracellular)
   Genes: FRAAL6204 or FRAAL0594

22. ATP:oxaloacetate carboxy-lyase (transphosphorylating;phosphoenolpyruvate-forming) (MNXR4383_i), EC 4.1.1.49
   CO(2) + ADP + phosphoenolpyruvate <-> ATP + oxaloacetate  (intracellular)
   Genes: FRAAL0594 or FRAAL6204

23. ATP:pyruvate 2-O-phosphotransferase (MNXR4545_i), EC 2.7.1.40
   pyruvate + ATP <-> H(+) + ADP + phosphoenolpyruvate  (intracellular)
   Genes: FRAAL4537 or FRAAL1915 or MetaCyc_GJ82_4470_MONOMER

24. 2-phospho-D-glycerate hydro-lyase (phosphoenolpyruvate-forming) (MNXR1898_i), EC 4.2.1.11
   H2O + phosphoenolpyruvate <-> 2-phospho-D-glycerate  (intracellular)
   Genes: FRAAL6233 or MetaCyc_GJ82_1383_MONOMER or MetaCyc_GJ82_6131_MONOMER

25. 2-Phospho-D-glycerate 2,3-phosphomutase (MNXR4195_i), EC 5.4.2.1, 5.4.2.4
   3-phospho-D-glycerate <-> 2-phospho-D-glycerate  (intracellular)
   Genes: FRAAL0174 or FRAAL0964 or FRAAL1530 or FRAAL1939 or FRAAL5405 or MetaCyc_GJ82_169_MONOMER or MetaCyc_GJ82_946_MONOMER or MetaCyc_GJ82_979_MONOMER or MetaCyc_GJ82_1504_MONOMER or MetaCyc_GJ82_1904_MONOMER or MetaCyc_GJ82_5319_MONOMER

26. ATP:D-fructose-6-phosphate 1-phosphotransferase (MNXR39694_i), EC 2.7.1.11
   H(+) + D-fructofuranose 1,6-bisphosphate(4-) + ADP <-> ATP + beta-D-fructofuranose 6-phosphate(2-)  (intracellular)
   Genes: FRAAL4376 or FRAAL5084 or FRAAL6145 or MetaCyc_GJ82_1663_MONOMER or MetaCyc_GJ82_5011_MONOMER

27. D-Fructose-1,6-bisphosphate 1-phosphohydrolase (MNXR39683_i), EC 3.1.3.11
   H2O + D-fructofuranose 1,6-bisphosphate(4-) <-> beta-D-fructofuranose 6-phosphate(2-) + phosphate  (intracellular)
   Genes: FRAAL6145 or FRAAL4376 or FRAAL5084 or MetaCyc_GJ82_6042_MONOMER

28. alpha-D-Glucose 6-phosphate ketol-isomerase (MNXR35757_i), EC 5.3.1.9
   beta-D-fructofuranose 6-phosphate(2-) <-> alpha-D-glucose 6-phosphate(2-)  (intracellular)
   Genes: FRAAL0052 or MetaCyc_GJ82_53_MONOMER

29. alpha-D-Glucose 1-phosphate 1,6-phosphomutase (MNXR34277_i), EC 5.4.2.10, 5.4.2.2, 5.4.2.5, 5.4.2.6, 5.4.2.8
   alpha-D-glucose 6-phosphate(2-) <-> alpha-D-glucose 1-phosphate(2-)  (intracellular)
   Genes: FRAAL1935 or MetaCyc_GJ82_1248_MONOMER or MetaCyc_GJ82_1900_MONOMER

30. alpha-D-Glucose 6-phosphate ketol-isomerase (MNXR6501_i), EC 5.1.3.15, 5.3.1.9
   alpha-D-glucose 6-phosphate(2-) <-> beta-D-glucose 6-phosphate(2-)  (intracellular)
   Genes: FRAAL0052

31. D-glucose-6-phosphate aldose-ketose-isomerase (MNXR31472_i), EC 5.3.1.9
   beta-D-fructofuranose 6-phosphate(2-) <-> beta-D-glucose 6-phosphate(2-)  (intracellular)
   Genes: FRAAL0052 or MetaCyc_GJ82_53_MONOMER

32. ATP:beta-D-glucose 6-phosphotransferase (MNXR5673_i), EC 2.7.1.1, 2.7.1.2
   H(+) + beta-D-glucose 6-phosphate(2-) + ADP <-> beta-D-glucose + ATP  (intracellular)
   Genes: FRAAL5091 or FRAAL5876 or FRAAL5682 or MetaCyc_GJ82_899_MONOMER or MetaCyc_GJ82_5018_MONOMER

33. D-glucose 1-epimerase (MNXR6549_i), EC 5.1.3.3
   beta-D-glucose <-> alpha-D-glucose  (intracellular)
   Genes: FRAAL2426 or MetaCyc_GJ82_2386_MONOMER

34. ATP:alpha-D-glucose 6-phosphotransferase (MNXR14890_i), EC 2.7.1.1, 2.7.1.2
   H(+) + alpha-D-glucose 6-phosphate(2-) + ADP <-> ATP + alpha-D-glucose  (intracellular)
   Genes: FRAAL5091 or FRAAL5876 or FRAAL5682

35. Polyphosphate:D-glucose 6-phosphotransferase (MNXR14977_i), EC 2.7.1.63
   an oligophosphate + alpha-D-glucose <-> an oligophosphate + alpha-D-glucose 6-phosphate(2-)  (intracellular)
   Genes: FRAAL5682 or FRAAL5091 or FRAAL5876

36. Polyphosphate:D-glucose 6-phosphotransferase (MNXR14975_i), EC 2.7.1.63
   beta-D-glucose + an oligophosphate <-> an oligophosphate + beta-D-glucose 6-phosphate(2-)  (intracellular)
   Genes: FRAAL5682 or FRAAL5091 or FRAAL5876

37. ADP:D-glucose 6-phosphotransferase (MNXR18585_i), EC 2.7.1.147
   H(+) + AMP + beta-D-glucose 6-phosphate(2-) <-> beta-D-glucose + ADP  (intracellular)
   Genes: FRAAL5091 or FRAAL5682 or FRAAL5876

38. alpha-D-Glucose 6-phosphate phosphohydrolase (MNXR14892_i), EC 3.1.3.9
   H2O + alpha-D-glucose 6-phosphate(2-) <-> phosphate + alpha-D-glucose  (intracellular)
   Genes: FRAAL5091 or FRAAL5682 or FRAAL5876

39. ADP:D-glucose 6-phosphotransferase (MNXR18584_i), EC 2.7.1.147
   H(+) + AMP + alpha-D-glucose 6-phosphate(2-) <-> ADP + alpha-D-glucose  (intracellular)
   Genes: FRAAL5091 or FRAAL5682 or FRAAL5876

40. ADP:D-fructose-6-phosphate 1-phosphotransferase (MNXR39702_i), EC 2.7.1.146
   H(+) + AMP + D-fructofuranose 1,6-bisphosphate(4-) <-> ADP + beta-D-fructofuranose 6-phosphate(2-)  (intracellular)
   Genes: FRAAL4376 or FRAAL5084 or FRAAL6145

41. ATP:3-phospho-D-glycerate 1-phosphotransferase (MNXR4189_i), EC 2.7.2.3
   3-phosphonato-D-glyceroyl phosphate(4-) + ADP <-> 3-phospho-D-glycerate + ATP  (intracellular)
   Genes: FRAAL4587 or MetaCyc_GJ82_4518_MONOMER

Genes: FRAAL6655, MetaCyc_GJ82_4595_MONOMER, MetaCyc_GJ82_6550_MONOMER, FRAAL0200, FRAAL0315, FRAAL1665, FRAAL2632, FRAAL2896, FRAAL3121, FRAAL3375, FRAAL3552, FRAAL4413, FRAAL4757, FRAAL6082, MetaCyc_GJ82_1363_MONOMER, MetaCyc_GJ82_1716_MONOMER, MetaCyc_GJ82_3364_MONOMER, MetaCyc_GJ82_4054_MONOMER, MetaCyc_GJ82_4135_MONOMER, MetaCyc_GJ82_4217_MONOMER, MetaCyc_GJ82_5191_MONOMER, FRAAL0199, FRAAL0607, FRAAL1637, FRAAL3122, FRAAL3376, FRAAL5274, FRAAL5467, MetaCyc_GJ82_6275_MONOMER, FRAAL0070, FRAAL0071, FRAAL3039, FRAAL3040, FRAAL3227, FRAAL3228, FRAAL4280, FRAAL4521, FRAAL5051, FRAAL5850, FRAAL5851, FRAAL0069, FRAAL1206, FRAAL3226, FRAAL3607, FRAAL5151, MetaCyc_GJ82_71_MONOMER, MetaCyc_GJ82_72_MONOMER, MetaCyc_GJ82_2994_MONOMER, MetaCyc_GJ82_2995_MONOMER, MetaCyc_GJ82_4979_MONOMER, FRAAL4537, FRAAL1915, MetaCyc_GJ82_4470_MONOMER, FRAAL6233, MetaCyc_GJ82_1383_MONOMER, MetaCyc_GJ82_6131_MONOMER, FRAAL0174, FRAAL0964, FRAAL1530, FRAAL1939, FRAAL5405, MetaCyc_GJ82_169_MONOMER, MetaCyc_GJ82_946_MONOMER, MetaCyc_GJ82_979_MONOMER, MetaCyc_GJ82_1504_MONOMER, MetaCyc_GJ82_1904_MONOMER, MetaCyc_GJ82_5319_MONOMER, FRAAL4588, MetaCyc_GJ82_4519_MONOMER, FRAAL4586, MetaCyc_GJ82_4517_MONOMER, FRAAL4376, FRAAL5084, FRAAL6145, MetaCyc_GJ82_1663_MONOMER, MetaCyc_GJ82_5011_MONOMER, MetaCyc_GJ82_6042_MONOMER, FRAAL0052, MetaCyc_GJ82_53_MONOMER, FRAAL1935, MetaCyc_GJ82_1248_MONOMER, MetaCyc_GJ82_1900_MONOMER, FRAAL5091, FRAAL5876, FRAAL5682, MetaCyc_GJ82_899_MONOMER, MetaCyc_GJ82_5018_MONOMER, FRAAL2426, MetaCyc_GJ82_2386_MONOMER, FRAAL1050, FRAAL1051, FRAAL3041, FRAAL5152, FRAAL5981, FRAAL6798, FRAAL6799, FRAAL4587, MetaCyc_GJ82_4518_MONOMER, FRAAL6204, FRAAL0594, MetaCyc_GJ82_6101_MONOMER, FRAAL5886, MetaCyc_GJ82_376_MONOMER, MetaCyc_GJ82_5600_MONOMER, MetaCyc_GJ82_5787_MONOMER, FRAAL4104, FRAAL3253, MetaCyc_GJ82_3423_MONOMER, MetaCyc_GJ82_4830_MONOMER